One subsystem of model (SysBioChalmers/EnzymeConstrained_humanModels), a genome-scale metabolic model of Homo sapiens: 1222 reactions and 15 genes (part 2 of 4).

366. Exchange of Phosphatidylcholine (Homo Sapiens)
   PC-LD pool [extracellular] <=> PC-LD pool [boundary]

367. Exchange of Phosphatidylethanolamine
   PE-LD pool [extracellular] <=> PE-LD pool [boundary]

368. Exchange of Phosphatidylglycerol (Homo Sapiens)
   PG-CL pool [extracellular] <=> PG-CL pool [boundary]

369. Exchange of Phosphatidylserine (Homo Sapiens)
   PS-LD pool [extracellular] <=> PS-LD pool [boundary]

370. Exchange of Pentadecanoate
   pentadecylic acid [extracellular] <=> pentadecylic acid [boundary]

371. Exchange of R Total
   R Total [extracellular] <=> R Total [boundary]

372. Exchange of R Total 2 Position
   R Total 2 Position [extracellular] <=> R Total 2 Position [boundary]

373. Exchange of R Total 3 Position
   R Total 3 Position [extracellular] <=> R Total 3 Position [boundary]

374. Exchange of Stearidonic Acid
   stearidonic acid [extracellular] <=> stearidonic acid [boundary]

375. Exchange of Triacylglycerol (Homo Sapiens)
   TAG-VLDL pool [extracellular] <=> TAG-VLDL pool [boundary]

376. Exchange of Tetracosahexaenoic Acid, N-3
   (6Z,9Z,12Z,15Z,18Z,21Z)-THA [extracellular] <=> (6Z,9Z,12Z,15Z,18Z,21Z)-THA [boundary]

377. Exchange of Tetracosapentaenoic Acid, N-3
   (9Z,12Z,15Z,18Z,21Z)-TPA [extracellular] <=> (9Z,12Z,15Z,18Z,21Z)-TPA [boundary]

378. Exchange of Tetracosapentaenoic Acid, N-6
   (6Z,9Z,12Z,15Z,18Z)-TPA [extracellular] <=> (6Z,9Z,12Z,15Z,18Z)-TPA [boundary]

379. Exchange of Tetracosatetraenoic Acid N-6
   (9Z,12Z,15Z,18Z)-TTA [extracellular] <=> (9Z,12Z,15Z,18Z)-TTA [boundary]

380. Exchange of Timnodonic Acid
   EPA [extracellular] <=> EPA [boundary]

381. Exchange of Tetradecanoate (N-C14:0)
   myristic acid [extracellular] <=> myristic acid [boundary]

382. Exchange of Tyr-194 of Apo-Glycogenin Protein (Primer for Glycogen Synthesis)
   Tyr-194 Of Apo-Glycogenin Protein (Primer For Glycogen Synthesis) [extracellular] <=> Tyr-194 Of Apo-Glycogenin Protein (Primer For Glycogen Synthesis) [boundary]

383. Exchange of Vaccenic Acid
   cis-vaccenic acid [extracellular] <=> cis-vaccenic acid [boundary]

384. Citrulline Sink
   citrulline [cytosol] => citrulline [boundary] Closed in the default model.

385. Glycophosphatidylinositol (Gpi)-Anchored Protein Precursor Sink
   glycophosphatidylinositol-(GPI)-anchored-protein-precursor [endoplasmic reticulum] => glycophosphatidylinositol-(GPI)-anchored-protein-precursor [boundary] Closed in the default model.

386. Exchange of 4-Ammoniobutanal
   4-aminobutanal [extracellular] <=> 4-aminobutanal [boundary]

387. Exchange of 7, 8-Dihydroneopterin 3-Triphosphate
   6-[(1S,2R)-1,2-dihydroxy-3-triphosphooxypropyl]-7,8-dihydropterin [extracellular] <=> 6-[(1S,2R)-1,2-dihydroxy-3-triphosphooxypropyl]-7,8-dihydropterin [boundary]

388. Exchange of CTP
   CTP [extracellular] <=> CTP [boundary]

389. Exchange of dGMP
   dGMP [extracellular] <=> dGMP [boundary]

390. Exchange of Glycerone
   glycerone [extracellular] <=> glycerone [boundary]

391. Exchange of Glycerone Phosphate
   DHAP [extracellular] <=> DHAP [boundary]

392. Exchange of dTMP
   dTMP [extracellular] <=> dTMP [boundary]

393. Exchange of Flavin Adenine Dinucleotide Oxidized
   FAD [extracellular] <=> FAD [boundary]

394. Exchange of Alpha-D-Glucose 1-Phosphate
   glucose-1-phosphate [extracellular] <=> glucose-1-phosphate [boundary]

395. Exchange of Isomaltose
   isomaltose [extracellular] <=> isomaltose [boundary]

396. Exchange of 3-Keto-Beta-D-Galactose
   3-keto-beta-D-galactose [extracellular] <=> 3-keto-beta-D-galactose [boundary]

397. Exchange of Lactose-6P
   lactose-6-phosphate [extracellular] <=> lactose-6-phosphate [boundary]

398. Exchange of 3-Ketolactose
   3-ketolactose [extracellular] <=> 3-ketolactose [boundary]

399. Exchange of Gamma-Glutamyl-Beta-Cyanoalanine
   gamma-glutamyl-beta-cyanoalanine [extracellular] <=> gamma-glutamyl-beta-cyanoalanine [boundary]

400. Exchange of Uroporphyrinogeni
   uroporphyrinogen I [extracellular] <=> uroporphyrinogen I [boundary]

401. Exchange of Coproporphyrinogeni
   coproporphyrinogen I [extracellular] <=> coproporphyrinogen I [boundary]

402. Exchange of Gamma-Glutamyl-3-Aminopropiononitrile
   gamma-glutamyl-3-aminopropiononitrile [extracellular] <=> gamma-glutamyl-3-aminopropiononitrile [boundary]

403. Exchange of Gm2-Pool
   GM2 [extracellular] <=> GM2 [boundary]

404. Exchange of Gm1-Pool
   GM1 [extracellular] <=> GM1 [boundary]

405. Exchange of 5-O-Phosphonato-Alpha-D-Ribofuranosyl Diphosphate
   PRPP [extracellular] <=> PRPP [boundary]

406. Exchange of [ (2R, 3S, 4R, 5R)-5- (2, 4-Dioxo-1, 2, 3, 4-Tetrahydropyrimidin-1-Yl)-3, 4-Dihydroxyoxolan-2-Yl]Methyl {[ (3R, 4S, 5S, 6R)-3, 4, 5-Trihydroxy-6- (Hydroxymethyl)Oxan-2-Yl Phosphonato]Oxy}Phosphonate
   UDP-glucose [extracellular] <=> UDP-glucose [boundary]

407. Exchange of Prostaglandin H2
   prostaglandin H2 [extracellular] <=> prostaglandin H2 [boundary]

408. Exchange of Prostaglandin I2
   prostaglandin I2 [extracellular] <=> prostaglandin I2 [boundary]

409. Exchange of CDP
   CDP [extracellular] <=> CDP [boundary]

410. Exchange of ({[ (2R, 3S, 5R)-3-Hydroxy-5- (5-Methyl-2, 4-Dioxo-1, 2, 3, 4-Tetrahydropyrimidin-1-Yl)Oxolan-2-Yl]Methyl Phosphonato}Oxy)Phosphonate
   dTDP [extracellular] <=> dTDP [boundary]

411. Exchange of L-3-Cyanoalanine
   L-3-cyanoalanine [extracellular] <=> L-3-cyanoalanine [boundary]

412. Exchange of Antichymotrypsin
   antichymotrypsin [extracellular] <=> antichymotrypsin [boundary]

413. Exchange of Antitrypsin
   antitrypsin [extracellular] <=> antitrypsin [boundary]

414. Exchange of Apoa1
   apoA1 [extracellular] <=> apoA1 [boundary]

415. Exchange of Chitobiose
   chitobiose [extracellular] <=> chitobiose [boundary]

416. Exchange of Chenodeoxycholate
   Chenodeoxycholate [extracellular] <=> Chenodeoxycholate [boundary]

417. Exchange of Taurolithocholate
   taurolithocholate [extracellular] <=> taurolithocholate [boundary]

418. Exchange of Glycolithocholate
   glycolithocholate [extracellular] <=> glycolithocholate [boundary]

419. Exchange of Tauroursodeoxycholate
   tauroursodeoxycholate [extracellular] <=> tauroursodeoxycholate [boundary]

420. Exchange of Glycoursodeoxycholate
   glycoursodeoxycholate [extracellular] <=> glycoursodeoxycholate [boundary]

421. Chenodeoxycholic acid 3-sulfate exchange
   sulfochenodeoxycholate [extracellular] <=> sulfochenodeoxycholate [boundary]

422. Exchange of Glutathionyl-Leuc4
   glutathionyl-leukotriene C4 [extracellular] <=> glutathionyl-leukotriene C4 [boundary]

423. Exchange of S-Glutathionyl-2-4-Dinitrobenzene
   S-glutathionyl-2-4-dinitrobenzene [extracellular] <=> S-glutathionyl-2-4-dinitrobenzene [boundary]

424. Exchange of S-Glutathionyl-Ethacrynic-Acid
   S-glutathionyl-ethacrynic acid [extracellular] <=> S-glutathionyl-ethacrynic acid [boundary]

425. Exchange of Lithocholate
   lithocholate [extracellular] <=> lithocholate [boundary]

426. Ursodeoxycholic acid exchange
   ursodeoxycholate [extracellular] <=> ursodeoxycholate [boundary]

427. Exchange of Sulfoglycolithocholate
   sulfoglycolithocholate [extracellular] <=> sulfoglycolithocholate [boundary]

428. Exchange of 2-[ (4R)-4-[ (1S, 2S, 5R, 7R, 10R, 11S, 14R, 15R)-2, 15-Dimethyl-5- (Sulfonatooxy)Tetracyclo[8.7.0.0^{2, 7}.0^{11, 15}]Heptadecan-14-Yl]Pentanamido]Ethane-1-Sulfonate
   sulfotaurolithocholate [extracellular] <=> sulfotaurolithocholate [boundary]

429. Exchange of Reverse-Triiodthyronine
   reverse triiodthyronine [extracellular] <=> reverse triiodthyronine [boundary]

430. Exchange of Thromboxane-B2
   thromboxane B2 [extracellular] <=> thromboxane B2 [boundary]

431. Exchange of Prostaglandin A1
   prostaglandin A1 [extracellular] <=> prostaglandin A1 [boundary]

432. Exchange of Prostaglandin-A2
   prostaglandin A2 [extracellular] <=> prostaglandin A2 [boundary]

433. Exchange of Prostaglandin-B1
   prostaglandin B1 [extracellular] <=> prostaglandin B1 [boundary]

434. Exchange of Prostaglandin-B2
   prostaglandin B2 [extracellular] <=> prostaglandin B2 [boundary]

435. Exchange of Prostaglandin C1
   prostaglandin C1 [extracellular] <=> prostaglandin C1 [boundary]

436. Exchange of Prostaglandin-C2
   prostaglandin C2 [extracellular] <=> prostaglandin C2 [boundary]

437. Exchange of Prostaglandin-D1
   prostaglandin D1 [extracellular] <=> prostaglandin D1 [boundary]

438. Exchange of Prostaglandin-D3
   prostaglandin D3 [extracellular] <=> prostaglandin D3 [boundary]

439. Exchange of Prostaglandin-E3
   prostaglandin E3 [extracellular] <=> prostaglandin E3 [boundary]

440. Exchange of Prostaglandin-F1Alpha
   prostaglandin F1alpha [extracellular] <=> prostaglandin F1alpha [boundary]

441. Exchange of Prostaglandin-F2Beta
   prostaglandin F2beta [extracellular] <=> prostaglandin F2beta [boundary]

442. Exchange of Prostaglandin-G2
   prostaglandin G2 [extracellular] <=> prostaglandin G2 [boundary]

443. Exchange of Malonyl Coenzyme A
   malonyl-CoA [extracellular] <=> malonyl-CoA [boundary]

444. Exchange of Arachidyl Coenzyme A
   eicosanoyl-CoA [extracellular] <=> eicosanoyl-CoA [boundary]

445. Exchange of Coenzyme A
   CoA [extracellular] <=> CoA [boundary]

446. Exchange of 3-Oxodocosanoyl Coenzyme A
   3-oxodocosanoyl-CoA [extracellular] <=> 3-oxodocosanoyl-CoA [boundary]

447. Exchange of Spermine Monoaldehyde
   spermine monoaldehyde [extracellular] <=> spermine monoaldehyde [boundary]

448. Exchange of Spermidine Monoaldehyde 2
   spermidine monoaldehyde 2 [extracellular] <=> spermidine monoaldehyde 2 [boundary]

449. Exchange of Spermidine Dialdehyde
   spermidine dialdehyde [extracellular] <=> spermidine dialdehyde [boundary]

450. Exchange of Hypothiocyanite
   hypothiocyanite [extracellular] <=> hypothiocyanite [boundary]

451. Exchange of Spermidine Monoaldehyde 1
   spermidine monoaldehyde 1 [extracellular] <=> spermidine monoaldehyde 1 [boundary]

452. Exchange of Beta-Casomorphin
   beta-casomorphin [extracellular] <=> beta-casomorphin [boundary]

453. Exchange of Beta-Casomorphin (1-6)
   beta-casomorphin (1-6) [extracellular] <=> beta-casomorphin (1-6) [boundary]

454. Exchange of Neocasomorphin
   neocasomorphin [extracellular] <=> neocasomorphin [boundary]

455. Exchange of Neocasomorphin (1-5)
   neocasomorphin (1-5) [extracellular] <=> neocasomorphin (1-5) [boundary]

456. Exchange of Apelin-13
   apelin-13 [extracellular] <=> apelin-13 [boundary]

457. Exchange of Apelin (1-12)
   apelin-(1-12) [extracellular] <=> apelin-(1-12) [boundary]

458. Exchange of Maltononaose
   maltononaose [extracellular] <=> maltononaose [boundary]

459. Exchange of Cyanosulfurous Acid Anion
   Cyanosulfurous Acid Anion [extracellular] <=> Cyanosulfurous Acid Anion [boundary]

460. Exchange of Cyanate
   Cyanate [extracellular] <=> Cyanate [boundary]

461. Exchange of 2',3'-Cyclic UMP
   2,3-cyclic-UMP [extracellular] <=> 2,3-cyclic-UMP [boundary]

462. Exchange of 3'-UMP
   3-UMP [extracellular] <=> 3-UMP [boundary]

463. Exchange of Kinetensin
   kinetensin [extracellular] <=> kinetensin [boundary]

464. Exchange of Kinetensin 1-7
   kinetensin 1-7 [extracellular] <=> kinetensin 1-7 [boundary]

465. Exchange of Kinetensin 1-8
   kinetensin 1-8 [extracellular] <=> kinetensin 1-8 [boundary]

466. Exchange of Neuromedin N
   neuromedin N [extracellular] <=> neuromedin N [boundary]

467. Exchange of Neuromedin N (1-4)
   neuromedin N(1-4) [extracellular] <=> neuromedin N(1-4) [boundary]

468. Exchange of Kinetensin 1-3
   kinetensin 1-3 [extracellular] <=> kinetensin 1-3 [boundary]

469. Exchange of Kinetensin 4-8
   kinetensin 4-8 [extracellular] <=> kinetensin 4-8 [boundary]

470. Exchange of N-Acetyl-Seryl-Aspartyl-Lysyl-Proline
   N-acetyl-seryl-aspartyl-lysyl-proline [extracellular] <=> N-acetyl-seryl-aspartyl-lysyl-proline [boundary]

471. Exchange of N-Acetyl-Seryl-Aspartate
   N-acetyl-seryl-aspartate [extracellular] <=> N-acetyl-seryl-aspartate [boundary]

472. Exchange of Lysyl-Proline
   lysyl-proline [extracellular] <=> lysyl-proline [boundary]

473. Exchange of Hypochlorous Acid
   hypochlorite [extracellular] <=> hypochlorite [boundary]

474. Exchange of Nitryl Chloride
   nitryl-chloride [extracellular] <=> nitryl-chloride [boundary]

475. Exchange of Gama-Cehc-Glucuronide
   gamma-CEHC-glucuronide [extracellular] <=> gamma-CEHC-glucuronide [boundary]

476. Exchange of Gama-Carboxyethyl-Hydroxychroman
   gamma-carboxyethyl-hydroxychroman [extracellular] <=> gamma-carboxyethyl-hydroxychroman [boundary]

477. Exchange of N-Acylsphingosine
   ceramide pool [extracellular] <=> ceramide pool [boundary]

478. Exchange of Alloxan
   alloxan [extracellular] <=> alloxan [boundary]

479. Exchange of Alpha-Cehc-Glucuronide
   alpha-CEHC-glucuronide [extracellular] <=> alpha-CEHC-glucuronide [boundary]

480. Exchange of 3'-Carboxy-Alpha-Chromanol
   3-carboxy-alpha-chromanol [extracellular] <=> 3-carboxy-alpha-chromanol [boundary]

481. Exchange of (5Z, 9E, 14Z)- (8Xi, 11R, 12S)-11, 12-Epoxy-8-Hydroxyicosa-5, 9, 14-Trienoate
   hepoxilin A3 [extracellular] <=> hepoxilin A3 [boundary]

482. Exchange of Decanoyl Carnitine
   Decanoyl Carnitine [extracellular] <=> Decanoyl Carnitine [boundary]

483. Exchange of Docosenoic Acid (C22:1)
   cis-erucic acid [extracellular] <=> cis-erucic acid [boundary]

484. Exchange of Behenic Acid
   behenic acid [extracellular] <=> behenic acid [boundary]

485. Demand for Taurine
   taurine [cytosol] => taurine [boundary] Closed in the default model.

486. Demand for Phosphatidylethanolamine, Endoplasmatic Reticulum
   PE-LD pool [endoplasmic reticulum] => PE-LD pool [boundary] Closed in the default model.

487. Demand for Palmitoyl Coenzyme A
   palmitoyl-CoA [endoplasmic reticulum] => palmitoyl-CoA [boundary] Closed in the default model.

488. Exchange of Hydroxy Proline
   trans-4-hydroxy-L-proline [extracellular] <=> trans-4-hydroxy-L-proline [boundary]

489. Exchange of Adenosylcobalamin
   cobamide-coenzyme [extracellular] <=> cobamide-coenzyme [boundary]

490. Exchange of Alanylalanine
   D-Alanyl-D-Alanine [extracellular] <=> D-Alanyl-D-Alanine [boundary]

491. Exchange of Carnosine
   carnosine [extracellular] <=> carnosine [boundary]

492. Exchange of Deoxycholic Acid
   3alpha,12alpha-dihydroxy-5beta-cholanate [extracellular] <=> 3alpha,12alpha-dihydroxy-5beta-cholanate [boundary]

493. Exchange of Glycylglycine
   Glycyl-Glycine [extracellular] <=> Glycyl-Glycine [boundary]

494. Exchange of Glycylsarcosine
   Glycylsarcosine [extracellular] <=> Glycylsarcosine [boundary]

495. Exchange of Leucylglycine
   Leucyl-Glycine [extracellular] <=> Leucyl-Glycine [boundary]

496. Exchange of Leucylleucine
   Leucylleucine [extracellular] <=> Leucylleucine [boundary]

497. Exchange of Taurodeoxycholic Acid
   taurodeoxycholate [extracellular] <=> taurodeoxycholate [boundary]

498. Exchange of FMN
   FMN [extracellular] <=> FMN [boundary]

499. Sink for 5(S)-HPETE
   5(S)-HPETE [cytosol] => 5(S)-HPETE [boundary] Closed in the default model.

500. Demand for Trans-4-Hydroxy-L-Proline
   trans-4-hydroxy-L-proline [mitochondria] => trans-4-hydroxy-L-proline [boundary] Closed in the default model.

501. Demand for L-Cystine
   cystine [cytosol] => cystine [boundary] Closed in the default model.

502. Demand for Anthranilate
   anthranilate [cytosol] => anthranilate [boundary] Closed in the default model.

503. Demand for Folic Aicd
   folate [cytosol] => folate [boundary] Closed in the default model.

504. Demand for Nicotinamide
   nicotinamide [cytosol] => nicotinamide [boundary] Closed in the default model.

505. Demand for (R)-Pantothenate
   pantothenate [cytosol] => pantothenate [boundary] Closed in the default model.

506. Exchange of S-Adenosyl-L-Homocysteine
   SAH [extracellular] <=> SAH [boundary]

507. Exchange of 5-Hydroxyindoleacetate
   5-hydroxyindoleacetate [extracellular] <=> 5-hydroxyindoleacetate [boundary]

508. Exchange of Kynurenic Acid
   4-hydroxy-2-quinolinecarboxylic acid [extracellular] <=> 4-hydroxy-2-quinolinecarboxylic acid [boundary]

509. Exchange of L-Kynurenine
   kynurenine [extracellular] <=> kynurenine [boundary]

510. Exchange
   3-hydroxy-L-kynurenine [extracellular] <=> 3-hydroxy-L-kynurenine [boundary]

511. Exchange of O-Acetylcarnitine
   O-acetylcarnitine [extracellular] <=> O-acetylcarnitine [boundary]

512. Exchange of O-Propanoylcarnitine
   O-propanoylcarnitine [extracellular] <=> O-propanoylcarnitine [boundary]

513. Exchange of 6Z,9Z-Octadecadienoylcarnitine
   (6Z,9Z)-octadecadienoylcarnitine [extracellular] <=> (6Z,9Z)-octadecadienoylcarnitine [boundary]

514. Exchange of L-Oleoylcarnitine
   octadecenoylcarnitine(5) [extracellular] <=> octadecenoylcarnitine(5) [boundary]

515. Exchange of O-Octadecanoyl-R-Carnitine
   stearoylcarnitine [extracellular] <=> stearoylcarnitine [boundary]

516. Exchange of L-Palmitoylcarnitine
   L-palmitoylcarnitine [extracellular] <=> L-palmitoylcarnitine [boundary]

517. Exchange of Palmitoleoyl-Carnitine
   palmitoleoyl-carnitine [extracellular] <=> palmitoleoyl-carnitine [boundary]

518. Demand for  Ascorbic Acid
   ascorbate [cytosol] => ascorbate [boundary] Closed in the default model.

519. Exchange of 12-Hydroperoxyeicosa-5, 8, 10, 14-Tetraenoate
   12(S)-HPETE [extracellular] <=> 12(S)-HPETE [boundary]

520. Exchange of S-Adenosyl-L-Methionine
   SAM [extracellular] <=> SAM [boundary]

521. Exchange of O-Arachidonoyl Ethanolamine
   O-Arachidonoyl Ethanolamine [extracellular] <=> O-Arachidonoyl Ethanolamine [boundary]

522. Exchange of N-Acetylmethionine
   N-acetylmethionine [extracellular] <=> N-acetylmethionine [boundary]

523. Transport of 5Beta-Cholestane-3Alpha, 7Alpha, 12Alpha, 24S, 25-Pentol, ABC Transport
   5beta-cholestane-3alpha,7alpha,12alpha,24s,25-pentol [extracellular] <=> 5beta-cholestane-3alpha,7alpha,12alpha,24s,25-pentol [boundary]

524. Exchange of 15-Hydroxy- (8Z, 11Z, 13E)-Eicosatrienoate
   15(S)-HETrE [extracellular] <=> 15(S)-HETrE [boundary]

525. Exchange of C12:0-Ethanolamide, Didecanoyl Ethanolamide
   C12:0-Ethanolamide, Didecanoyl Ethanolamide [extracellular] <=> C12:0-Ethanolamide, Didecanoyl Ethanolamide [boundary]

526. Exchange of Dihomo-Gamma-Linolenoyl Ethanolamide
   Dihomo-Gamma-Linolenoyl Ethanolamide [extracellular] <=> Dihomo-Gamma-Linolenoyl Ethanolamide [boundary]

527. Exchange of Docosahexaenoyl Ethanolamide
   Docosahexaenoyl Ethanolamide [extracellular] <=> Docosahexaenoyl Ethanolamide [boundary]

528. Exchange of Docosatetraenoyl Ethanolamide (22:4, Delta 7, 10, 13, 16)
   Docosatetraenoyl Ethanolamide (22:4, Delta 7, 10, 13, 16) [extracellular] <=> Docosatetraenoyl Ethanolamide (22:4, Delta 7, 10, 13, 16) [boundary]

529. Exchange of Heptadecanoyl Thanolamide (C17:0)
   Heptadecanoyl Thanolamide (C17:0) [extracellular] <=> Heptadecanoyl Thanolamide (C17:0) [boundary]

530. Exchange of Hexadecenoyl Ethanolamide, C16:1-Ethanolamide (Delta 9)
   Hexadecenoyl Ethanolamide, C16:1-Ethanolamide (Delta 9) [extracellular] <=> Hexadecenoyl Ethanolamide, C16:1-Ethanolamide (Delta 9) [boundary]

531. Exchange of Linoleoyl Ethanolamide
   Linoleoyl Ethanolamide [extracellular] <=> Linoleoyl Ethanolamide [boundary]

532. Exchange of L-Pipecolic Acid
   L-pipecolate [extracellular] <=> L-pipecolate [boundary]

533. Exchange of Oleoyl Ethanolamide
   Oleoyl Ethanolamide [extracellular] <=> Oleoyl Ethanolamide [boundary]

534. Exchange of 2-Linoleoylglycerophosphocholine
   2-Linoleoylglycerophosphocholine [extracellular] <=> 2-Linoleoylglycerophosphocholine [boundary]

535. Exchange of 2-Oleoylglycerophosphocholine
   2-Oleoylglycerophosphocholine [extracellular] <=> 2-Oleoylglycerophosphocholine [boundary]

536. Exchange of 2-Stearoylglycerophosphocholine
   2-Stearoylglycerophosphocholine [extracellular] <=> 2-Stearoylglycerophosphocholine [boundary]

537. Exchange of 1-Arachidonoyl-Glycero-3-Phosphocholine
   1-Arachidonoyl-Glycero-3-Phosphocholine [extracellular] <=> 1-Arachidonoyl-Glycero-3-Phosphocholine [boundary]

538. Exchange of 1-Docosahexaenoylglycerophosphocholine
   1-Docosahexaenoylglycerophosphocholine [extracellular] <=> 1-Docosahexaenoylglycerophosphocholine [boundary]

539. Exchange of 1-Eicosadienoylglycerophosphocholine (Delta 11, 14)
   1-Eicosadienoylglycerophosphocholine (Delta 11,14) [extracellular] <=> 1-Eicosadienoylglycerophosphocholine (Delta 11,14) [boundary]

540. Exchange of 1-Eicosatrienoylglycerophosphocholine (Delta 11, 14, 17)
   1-Eicosatrienoylglycerophosphocholine (Delta 11, 14, 17) [extracellular] <=> 1-Eicosatrienoylglycerophosphocholine (Delta 11, 14, 17) [boundary]

541. Exchange of 1-Heptadecanoylglycerophosphocholine
   1-Heptadecanoylglycerophosphocholine [extracellular] <=> 1-Heptadecanoylglycerophosphocholine [boundary]

542. Exchange of 1-Linoleoylglycerophosphocholine (Delta 9, 12)
   1-Linoleoylglycerophosphocholine (Delta 9,12) [extracellular] <=> 1-Linoleoylglycerophosphocholine (Delta 9,12) [boundary]

543. Exchange of 1-Myristoylglycerophosphocholine
   1-Myristoylglycerophosphocholine [extracellular] <=> 1-Myristoylglycerophosphocholine [boundary]

544. Exchange of 1-Pentadecanoylglycerophosphocholine, Sn1-Lpc (15:0)
   1-Pentadecanoylglycerophosphocholine, Sn1-Lpc (15:0) [extracellular] <=> 1-Pentadecanoylglycerophosphocholine, Sn1-Lpc (15:0) [boundary]

545. Exchange of 1-Octadeca-Trienoylglycerophosphocholine, Sn1-Lpc (18:3, Delta 9, 12, 15)
   1-Octadeca-Trienoylglycerophosphocholine, Sn1-Lpc (18:3, Delta 9, 12, 15) [extracellular] <=> 1-Octadeca-Trienoylglycerophosphocholine, Sn1-Lpc (18:3, Delta 9, 12, 15) [boundary]

546. Exchange of 1-Octadeca-Trienoylglycerophosphocholine, Sn1-Lpc (18:3, Delta 6, 9, 12)
   1-Octadeca-Trienoylglycerophosphocholine, Sn1-Lpc (18:3, Delta 6, 9, 12) [extracellular] <=> 1-Octadeca-Trienoylglycerophosphocholine, Sn1-Lpc (18:3, Delta 6, 9, 12) [boundary]

547. Exchange of 1-NoNADecanoylglycerophosphocholine, Sn1-Lpc (19:0)
   1-Nonadecanoylglycerophosphocholine, Sn1-Lpc (19:0) [extracellular] <=> 1-Nonadecanoylglycerophosphocholine, Sn1-Lpc (19:0) [boundary]

548. Exchange of 1-Eicosenoylglycerophosphocholine (Delta 11) , Sn1-Lpc (20:1)
   1-Eicosenoylglycerophosphocholine (Delta 11) ,Sn1-Lpc (20:1) [extracellular] <=> 1-Eicosenoylglycerophosphocholine (Delta 11) ,Sn1-Lpc (20:1) [boundary]

549. Exchange of 1-Dihomo-Linolenoylglycerophosphocholine (20:3, Delta 8, 11, 14), Lysopc A C20:3
   1-Dihomo-Linolenoylglycerophosphocholine (20:3, Delta 8, 11, 14), Lysopc A C20:3 [extracellular] <=> 1-Dihomo-Linolenoylglycerophosphocholine (20:3, Delta 8, 11, 14), Lysopc A C20:3 [boundary]

550. Exchange of 1-Eicosatetraenoylglycerophosphocholine (Delta 8, 11, 14, 17), Sn1-Lpc (20:4)
   1-Eicosatetraenoylglycerophosphocholine (Delta 8, 11, 14, 17), Sn1-Lpc (20:4) [extracellular] <=> 1-Eicosatetraenoylglycerophosphocholine (Delta 8, 11, 14, 17), Sn1-Lpc (20:4) [boundary]

551. Exchange of 1-Eicosapentenoylglycerophosphocholine (Delta 5, 8, 11, 14, 17), Sn1-Lpc (20:5)
   1-Eicosapentenoylglycerophosphocholine (Delta 5, 8, 11, 14, 17), Sn1-Lpc (20:5) [extracellular] <=> 1-Eicosapentenoylglycerophosphocholine (Delta 5, 8, 11, 14, 17), Sn1-Lpc (20:5) [boundary]

552. Exchange of 1-Docosatetraenoylglycerophosphocholine (Delta 7, 10, 13, 16), Sn1-Lpc (22:4)
   1-Docosatetraenoylglycerophosphocholine (Delta 7, 10, 13, 16), Sn1-Lpc (22:4) [extracellular] <=> 1-Docosatetraenoylglycerophosphocholine (Delta 7, 10, 13, 16), Sn1-Lpc (22:4) [boundary]

553. Exchange of 1-Docosapentenoylglycerophosphocholine (Delta 7, 10, 13, 16, 19), Sn1-Lpc (22:5)-W3
   1-Docosapentenoylglycerophosphocholine (Delta 7, 10, 13, 16, 19), Sn1-Lpc (22:5)-W3 [extracellular] <=> 1-Docosapentenoylglycerophosphocholine (Delta 7, 10, 13, 16, 19), Sn1-Lpc (22:5)-W3 [boundary]

554. Exchange of 1-Docosapentenoylglycerophosphocholine (Delta 4, 7, 10, 13, 16), Sn1-Lpc (22:5)-W6
   1-Docosapentenoylglycerophosphocholine (Delta 4, 7, 10, 13, 16), Sn1-Lpc (22:5)-W6 [extracellular] <=> 1-Docosapentenoylglycerophosphocholine (Delta 4, 7, 10, 13, 16), Sn1-Lpc (22:5)-W6 [boundary]

555. Exchange of 1-Docosahexenoylglycerophosphocholine (Delta 4, 7, 10, 13, 16, 19), Sn1-Lpc (22:6)
   1-Docosahexenoylglycerophosphocholine (Delta 4, 7, 10, 13, 16, 19), Sn1-Lpc (22:6) [extracellular] <=> 1-Docosahexenoylglycerophosphocholine (Delta 4, 7, 10, 13, 16, 19), Sn1-Lpc (22:6) [boundary]

556. Exchange of 1-Lignocericylglycerophosphocholine (24:0), Lysopc A C24
   1-Lignocericylglycerophosphocholine (24:0), Lysopc A C24 [extracellular] <=> 1-Lignocericylglycerophosphocholine (24:0), Lysopc A C24 [boundary]

557. Exchange of 1-Oleoylglycerophosphocholine (Delta 9)
   1-Oleoylglycerophosphocholine (Delta 9) [extracellular] <=> 1-Oleoylglycerophosphocholine (Delta 9) [boundary]

558. Exchange of 1-Palmitoylglycerophosphocholine
   1-Palmitoylglycerophosphocholine [extracellular] <=> 1-Palmitoylglycerophosphocholine [boundary]

559. Exchange of 1-Palmitoleoylglycerophosphocholine (Delta 9)
   1-Palmitoleoylglycerophosphocholine (Delta 9) [extracellular] <=> 1-Palmitoleoylglycerophosphocholine (Delta 9) [boundary]

560. Exchange of 1-Stearoylglycerophosphocholine
   1-Stearoylglycerophosphocholine [extracellular] <=> 1-Stearoylglycerophosphocholine [boundary]

561. Exchange of Erythro-5-Hydroxy-L-Lysinium
   L-hydroxylysine [extracellular] <=> L-hydroxylysine [boundary]

562. Exchange of 1-Didecanoylglycerophosphoethanolamine (C12:0 Pe)
   1-Didecanoylglycerophosphoethanolamine (C12:0 Pe) [extracellular] <=> 1-Didecanoylglycerophosphoethanolamine (C12:0 Pe) [boundary]

563. Exchange of 1-Tridecanoylglycerophosphoethanolamine (C13:0 Pe)
   1-Tridecanoylglycerophosphoethanolamine (C13:0 Pe) [extracellular] <=> 1-Tridecanoylglycerophosphoethanolamine (C13:0 Pe) [boundary]

564. Exchange of 1-Myristoylglycerophosphoethanolamine (C14:0 Pe)
   1-Myristoylglycerophosphoethanolamine (C14:0 Pe) [extracellular] <=> 1-Myristoylglycerophosphoethanolamine (C14:0 Pe) [boundary]

565. Exchange of 1-Pentadecanoylglycerophosphoethanolamine (C15:0 Pe)
   1-Pentadecanoylglycerophosphoethanolamine (C15:0 Pe) [extracellular] <=> 1-Pentadecanoylglycerophosphoethanolamine (C15:0 Pe) [boundary]

566. Exchange of 1-Hexadecenoylglycerophosphoethanolamine (C16:1 Pe, Delta 9)
   1-Hexadecenoylglycerophosphoethanolamine (C16:1 Pe, Delta 9) [extracellular] <=> 1-Hexadecenoylglycerophosphoethanolamine (C16:1 Pe, Delta 9) [boundary]

567. Exchange of 1-Heptadecanoylglycerophosphoethanolamine (C17:0 Pe)
   1-Heptadecanoylglycerophosphoethanolamine (C17:0 Pe) [extracellular] <=> 1-Heptadecanoylglycerophosphoethanolamine (C17:0 Pe) [boundary]

568. Exchange of 1-Eicosatrienoylglycerophosphoethanolamine (Delta 11, 14, 17), Lpe (20:3)
   1-Eicosatrienoylglycerophosphoethanolamine (Delta 11, 14, 17), Lpe (20:3) [extracellular] <=> 1-Eicosatrienoylglycerophosphoethanolamine (Delta 11, 14, 17), Lpe (20:3) [boundary]

569. Exchange of 1-Docosatetraenoyglycerophosphoethanolamine (22:4, Delta 7, 10, 13, 16)
   1-Docosatetraenoyglycerophosphoethanolamine (22:4, Delta 7, 10, 13, 16) [extracellular] <=> 1-Docosatetraenoyglycerophosphoethanolamine (22:4, Delta 7, 10, 13, 16) [boundary]

570. Exchange of 1-Docosahexenoylglyceroethanolamine (Delta 4, 7, 10, 13, 16, 19), Lpe (22:6)
   1-Docosahexenoylglyceroethanolamine (Delta 4, 7, 10, 13, 16, 19), Lpe (22:6) [extracellular] <=> 1-Docosahexenoylglyceroethanolamine (Delta 4, 7, 10, 13, 16, 19), Lpe (22:6) [boundary]

571. Exchange of 2-Linoleoylglycerophosphoethanolamine
   2-Linoleoylglycerophosphoethanolamine [extracellular] <=> 2-Linoleoylglycerophosphoethanolamine [boundary]

572. Exchange of 1-Arachidonoyl-Sn-Glycero-3-Phosphoethanolamine
   1-Arachidonoyl-Sn-Glycero-3-Phosphoethanolamine [extracellular] <=> 1-Arachidonoyl-Sn-Glycero-3-Phosphoethanolamine [boundary]

573. Exchange of 1-Dihomo-Linolenoylglycerophosphoethanolamine (20:3, Delta 8, 11, 14)
   1-Dihomo-Linolenoylglycerophosphoethanolamine (20:3, Delta 8, 11, 14) [extracellular] <=> 1-Dihomo-Linolenoylglycerophosphoethanolamine (20:3, Delta 8, 11, 14) [boundary]

574. Exchange of 1-Linoleoylglycerophosphoethanolamine (Delta 9, 12)
   1-Linoleoylglycerophosphoethanolamine (Delta 9,12) [extracellular] <=> 1-Linoleoylglycerophosphoethanolamine (Delta 9,12) [boundary]

575. Exchange of Pentadecanoyl Thanolamide (C15:0)
   Pentadecanoyl Thanolamide (C15:0) [extracellular] <=> Pentadecanoyl Thanolamide (C15:0) [boundary]

576. Exchange of 1-Oleoylglycerophosphoethanolamine (Delta 9)
   1-Oleoylglycerophosphoethanolamine (Delta 9) [extracellular] <=> 1-Oleoylglycerophosphoethanolamine (Delta 9) [boundary]

577. Exchange of 1-Palmitoylglycerophosphoethanolamine
   1-Palmitoylglycerophosphoethanolamine [extracellular] <=> 1-Palmitoylglycerophosphoethanolamine [boundary]

578. Exchange of 1-Stearoylglycerophosphoethanolamine
   1-Stearoylglycerophosphoethanolamine [extracellular] <=> 1-Stearoylglycerophosphoethanolamine [boundary]

579. Exchange of Palmitoylethanolamide
   Palmitoylethanolamide [extracellular] <=> Palmitoylethanolamide [boundary]

580. Exchange of Sphingomyelin (D18:0/24:1)
   Sm (D18:0/24:1), Sphingomyelin [extracellular] <=> Sm (D18:0/24:1), Sphingomyelin [boundary]

581. Exchange of Sphingomyelin (D18:1/14:0)
   Sm (D18:1/14:0), Sphingomyelin [extracellular] <=> Sm (D18:1/14:0), Sphingomyelin [boundary]

582. Exchange of Sphingomyelin (D18:1/15:0)
   Sm (D18:1/15:0), Sphingomyelin [extracellular] <=> Sm (D18:1/15:0), Sphingomyelin [boundary]

583. Exchange of Sphingomyelin (D18:1/16:0)
   Sm (D18:1/16:0), Sphingomyelin [extracellular] <=> Sm (D18:1/16:0), Sphingomyelin [boundary]

584. Exchange of Sphingomyelin (D18:1/16:1)
   Sm (D18:1/16:1), Sphingomyelin [extracellular] <=> Sm (D18:1/16:1), Sphingomyelin [boundary]

585. Exchange of Sphingomyelin (D18:1/17:0)
   Sm (D18:1/17:0), Sphingomyelin [extracellular] <=> Sm (D18:1/17:0), Sphingomyelin [boundary]

586. Exchange of Sphingomyelin (D18:1/18:0)
   Sm (D18:1/18:0), Sphingomyelin [extracellular] <=> Sm (D18:1/18:0), Sphingomyelin [boundary]

587. Exchange of Sphingomyelin (D18:1/18:1)
   Sm (D18:1/18:1), Sphingomyelin [extracellular] <=> Sm (D18:1/18:1), Sphingomyelin [boundary]

588. Exchange of Sphingomyelin (D18:1/20:0)
   Sm (D18:1/20:0), Sphingomyelin [extracellular] <=> Sm (D18:1/20:0), Sphingomyelin [boundary]

589. Exchange of Sphingomyelin (D18:1/20:1)
   Sm (D18:1/20:1), Sphingomyelin [extracellular] <=> Sm (D18:1/20:1), Sphingomyelin [boundary]

590. Exchange of Sphingomyelin (D18:1/21:0)
   Sm (D18:1/21:0), Sphingomyelin [extracellular] <=> Sm (D18:1/21:0), Sphingomyelin [boundary]

591. Exchange of Sphingomyelin (D18:1/22:0)
   Sm (D18:1/22:0), Sphingomyelin [extracellular] <=> Sm (D18:1/22:0), Sphingomyelin [boundary]

592. Exchange of Sphingomyelin (D18:1/22:1)
   Sm (D18:1/22:1), Sphingomyelin [extracellular] <=> Sm (D18:1/22:1), Sphingomyelin [boundary]

593. Exchange of Sphingomyelin (D18:1/23:0)
   Sm (D18:1/23:0), Sphingomyelin [extracellular] <=> Sm (D18:1/23:0), Sphingomyelin [boundary]

594. Exchange of Sphingomyelin (D18:0/24:0)
   Sm (D18:0/24:0), Sphingomyelin [extracellular] <=> Sm (D18:0/24:0), Sphingomyelin [boundary]

595. Exchange of Sphingomyelin (D18:0/25:0)
   Sm (D18:0/25:0), Sphingomyelin [extracellular] <=> Sm (D18:0/25:0), Sphingomyelin [boundary]

596. Exchange of Stearoyl Ethanolamide
   Stearoyl Ethanolamide [extracellular] <=> Stearoyl Ethanolamide [boundary]

597. Exchange of C14:0-Ethanolamide, Tetradecanoyl Ethanolamide
   C14:0-Ethanolamide, Tetradecanoyl Ethanolamide [extracellular] <=> C14:0-Ethanolamide, Tetradecanoyl Ethanolamide [boundary]

598. Exchange of Tridecanoyl Thanolamide (C13:0)
   Tridecanoyl Thanolamide (C13:0) [extracellular] <=> Tridecanoyl Thanolamide (C13:0) [boundary]

599. Exchange of W-Hydroxyl Arachidonic Acid
   10-HETE [extracellular] <=> 10-HETE [boundary]

600. Exchange of 1-Vaccenoyl-Cholesterol, Cholesterol-Ester (18:1, Delta 11)
   1-Vaccenoyl-Cholesterol, Cholesterol-Ester (18:1, Delta 11) [extracellular] <=> 1-Vaccenoyl-Cholesterol, Cholesterol-Ester (18:1, Delta 11) [boundary]

601. Exchange of 1-Linoleoyl-Cholesterol, Cholesterol-Ester (18:2, Delta 9, 12)
   1-Linoleoyl-Cholesterol, Cholesterol-Ester (18:2, Delta 9, 12) [extracellular] <=> 1-Linoleoyl-Cholesterol, Cholesterol-Ester (18:2, Delta 9, 12) [boundary]

602. Exchange of 1-Gamma-Linolenoyl-Cholesterol, Cholesterol-Ester (18:3, Delta 6, 9, 12)
   1-Gamma-Linolenoyl-Cholesterol, Cholesterol-Ester (18:3, Delta 6, 9, 12) [extracellular] <=> 1-Gamma-Linolenoyl-Cholesterol, Cholesterol-Ester (18:3, Delta 6, 9, 12) [boundary]

603. Exchange of Cholesteryl Arachidonate, Cholesterol-Ester (20:4, Delta 5, 8, 11, 14)
   Cholesteryl Arachidonate, Cholesterol-Ester (20:4, Delta 5,8,11,14) [extracellular] <=> Cholesteryl Arachidonate, Cholesterol-Ester (20:4, Delta 5,8,11,14) [boundary]

604. Exchange of 1-Timnodnoyl-Cholesterol, Cholesterol-Ester (20:5, Delta 5, 8, 11, 14, 17)
   1-Timnodnoyl-Cholesterol, Cholesterol-Ester (20:5, Delta 5,8,11,14,17) [extracellular] <=> 1-Timnodnoyl-Cholesterol, Cholesterol-Ester (20:5, Delta 5,8,11,14,17) [boundary]

605. Exchange of Cholesteryl Docosahexanoate, Cholesterol-Ester (22:6, Delta 4, 7, 10, 13, 16, 19)
   Cholesteryl Docosahexanoate, Cholesterol-Ester (22:6, Delta 4,7,10,13,16,19) [extracellular] <=> Cholesteryl Docosahexanoate, Cholesterol-Ester (22:6, Delta 4,7,10,13,16,19) [boundary]

606. Exchange of 11-Cis-Eicosenoate
   cis-gondoic acid [extracellular] <=> cis-gondoic acid [boundary]

607. Exchange of Laurate
   lauric acid [extracellular] <=> lauric acid [boundary]

608. Exchange of Tetradecenoate (N-C14:1)
   (9E)-tetradecenoic acid [extracellular] <=> (9E)-tetradecenoic acid [boundary]

609. Demand for Potassium
   K+ [cytosol] => K+ [boundary]
   Evidence: PMID 11015618 Closed in the default model.

610. Exchange of Hippurate (Benzoylglycinate)
   hippurate [extracellular] <=> hippurate [boundary]

611. P-Cresol Exchange
   P-Cresol [extracellular] <=> P-Cresol [boundary]

612. Exchange of Retinal
   retinal [extracellular] <=> retinal [boundary]

613. Exchange of L-Prolinylglycine
   L-Prolinylglycine [extracellular] <=> L-Prolinylglycine [boundary]

614. Demand for ITP, Nuclear
   ITP [nucleus] => ITP [boundary] Closed in the default model.

615. Exchange of AlaArgCys
   Alanyl-Arginyl-Cysteine [extracellular] <=> Alanyl-Arginyl-Cysteine [boundary]

616. Exchange of AlaArgGly
   Alanyl-Arginyl-Glycine [extracellular] <=> Alanyl-Arginyl-Glycine [boundary]

617. Exchange of AlaAsnLeu
   Alanyl-Asparaginyl-Leucine [extracellular] <=> Alanyl-Asparaginyl-Leucine [boundary]

618. Exchange of AlaGlyLys
   Alanyl-Glycyl-Lysine [extracellular] <=> Alanyl-Glycyl-Lysine [boundary]

619. Exchange of AlaHisAla
   Alanyl-Histidyl-Alanine [extracellular] <=> Alanyl-Histidyl-Alanine [boundary]

620. Exchange of AlaLysThr
   Alanyl-Lysine-Threonine [extracellular] <=> Alanyl-Lysine-Threonine [boundary]

621. Exchange of ArgAlaAla
   Arginyl-Alanyl-Alanine [extracellular] <=> Arginyl-Alanyl-Alanine [boundary]

622. Exchange of ArgAlaPhe
   Arginyl-Alanine-Phenylalanine [extracellular] <=> Arginyl-Alanine-Phenylalanine [boundary]

623. Exchange of ArgAlaThr
   Arginyl-Alanyl-Threonine [extracellular] <=> Arginyl-Alanyl-Threonine [boundary]

624. Exchange of ArgArg
   Arginyl-Arginine [extracellular] <=> Arginyl-Arginine [boundary]

625. Exchange of ArgArgLys
   Arginyl-Arginyl-Lysine [extracellular] <=> Arginyl-Arginyl-Lysine [boundary]

626. Exchange of ArgArgMet
   Arginyl-Arginyl-Metheonine [extracellular] <=> Arginyl-Arginyl-Metheonine [boundary]

627. Exchange of ArgCysGly
   Arginyl-Cystinyl-Glycine [extracellular] <=> Arginyl-Cystinyl-Glycine [boundary]

628. Exchange of ArgCysSer
   Arginyl-Cystinyl-Serine [extracellular] <=> Arginyl-Cystinyl-Serine [boundary]

629. Exchange of ArgGluGlu
   Arginyl-Glutamyl-Glutamate [extracellular] <=> Arginyl-Glutamyl-Glutamate [boundary]

630. Exchange of ArgGluPro
   Arginyl-Glutamyl-Proline [extracellular] <=> Arginyl-Glutamyl-Proline [boundary]

631. Exchange of ArgGlyGly
   Arginyl-Glycyl-Glycine [extracellular] <=> Arginyl-Glycyl-Glycine [boundary]

632. Exchange of ArgHisThr
   Arginyl-Histidyl-Threonine [extracellular] <=> Arginyl-Histidyl-Threonine [boundary]

633. Exchange of ArgLeuPhe
   Arginyl-Leucyl-Phenylalanine [extracellular] <=> Arginyl-Leucyl-Phenylalanine [boundary]

634. Exchange of ArgLysAsp
   Arginyl-Lysyl-Aspartate [extracellular] <=> Arginyl-Lysyl-Aspartate [boundary]

Subsystem: Exchange/demand reactions